One subsystem of iCN718 strain model 470.2026, a genome-scale metabolic model of Acinetobacter baumannii strain 470.2026: 20 reactions and 13 genes.

- L-Glutamyl-tRNA(Glu) + H+ + NADPH → L-Glutamate 1-semialdehyde + NADP+ + TRNA (Glu) in the cytosol. Glutamyl-tRNA reductase (EC 1.2.1.70), encoded by ABAYE2976.
- L-Glutamate 1-semialdehyde → 5-Amino-4-oxopentanoate in the cytosol. Glutamate-1-semialdehyde aminotransferase (EC 5.4.3.8), encoded by ABAYE1011.
- 2 5-Amino-4-oxopentanoate → 2 H2O + H+ + Porphobilinogen in the cytosol. Porphobilinogen synthase (EC 4.2.1.24), encoded by ABAYE2909.
- H2O + 4 Porphobilinogen → Hydroxymethylbilane + 4 Ammonium in the cytosol. Hydroxymethylbilane synthase (EC 2.5.1.61, 4.3.1.8), encoded by ABAYE3508.
- Hydroxymethylbilane → H2O + Uroporphyrinogen III in the cytosol. Uroporphyrinogen-III synthase (EC 4.2.1.75), encoded by ABAYE3507.
- 2 S-Adenosyl-L-methionine + Uroporphyrinogen III ⇌ 2 S-Adenosyl-L-homocysteine + Dihydrosirohydrochlorin + H+ in the cytosol. Uroporphyrinogen methyltransferase (EC 2.1.1.107), encoded by ABAYE0758.
- Dihydrosirohydrochlorin + H+ + NADP+ → NADPH + Sirohydrochlorin in the cytosol. PC2DHG, encoded by ABAYE0758.
- Fe2+ + Sirohydrochlorin → 3 H+ + Siroheme C42H36FeN4O16 in the cytosol. Sirohydrochlorin ferrochelatase (EC 4.99.1.4), encoded by ABAYE0758.
- 4 H+ + Uroporphyrinogen III → 4 CO2 + Coproporphyrinogen III in the cytosol. Uroporphyrinogen decarboxylase (uroporphyrinogen III) (EC 4.1.1.37), encoded by ABAYE1106.
- 2 S-Adenosyl-L-methionine + Coproporphyrinogen III → 2 CO2 + 2 5'-Deoxyadenosine + 2 L-Methionine + Protoporphyrinogen IX in the cytosol. Oxygen Independent coproporphyrinogen-III oxidase (EC 1.3.98.3, 1.3.99.22), encoded by ABAYE3379.
- Fe2+ + Protoporphyrin → 2 H+ + Protoheme C34H30FeN4O4 in the cytosol. Ferrochelatase (EC 4.99.1.1), encoded by ABAYE3393.
- Farnesyl diphosphate + H2O + Protoheme C34H30FeN4O4 ⇌ Heme O C49H56FeN4O5 + Diphosphate in the cytosol. Heme O synthase (EC 2.5.1.-), encoded by ABAYE1385.
- ATP C10H12N5O13P3 + Cob(I)alamin + H+ → Adenosylcobalamin + Inorganic triphosphate in the cytosol. Cob(I)alamin adenosyltransferase (EC 2.5.1.17), encoded by ABAYE0605.
- ATP C10H12N5O13P3 + Cobinamide + H+ ⇌ Adenosyl cobinamide + Inorganic triphosphate in the cytosol. Cobinamide adenyltransferase (EC 2.5.1.17), encoded by ABAYE0605.
- Adenosyl cobinamide + ATP C10H12N5O13P3 → Adenosyl cobinamide phosphate + ADP C10H12N5O10P2 + H+ in the cytosol. Adenosyl cobinamide kinase (EC 2.7.1.156), encoded by ABAYE1994.
- Adenosyl cobinamide phosphate + GTP C10H12N5O14P3 + H+ → Adenosine-GDP-cobinamide + Diphosphate in the cytosol. Adenosyl cobinamide phosphate guanyltransferase (EC 2.7.7.62), encoded by ABAYE1994.
- Adenosine-GDP-cobinamide + N1-(alpha-D-ribosyl)-5,6-dimethylbenzimidazole → Adenosylcobalamin + GMP C10H12N5O8P + H+ in the cytosol. Adenosylcobalamin 5'-phosphate synthase (EC 2.7.8.26), encoded by ABAYE1990.
- Adenosyl cobinamide + GTP C10H12N5O14P3 → Adenosyl cobinamide phosphate + GDP C10H12N5O11P2 + H+ in the cytosol. GDOCBIK, encoded by ABAYE1994.
- ATP C10H12N5O13P3 + Cob(I)yrinate a,c diamide + H+ ⇌ Adenosyl cobyrinate diamide + Inorganic triphosphate in the cytosol. Cob(I)yrinic acid a,c-diamide adenosyltransferase (EC 2.5.1.17), encoded by ABAYE0605.
- 4 H+ + Uroporphyrinogen I ⇌ 4 CO2 + Coproporphyrinogen I in the cytosol. Uroporphyrinogen decarboxylase (uroporphyrinogen I) (EC 4.1.1.37), encoded by ABAYE1106.

Genes: ABAYE2976, ABAYE1011, ABAYE2909, ABAYE3508, ABAYE3507, ABAYE0758, ABAYE1106, ABAYE3379, ABAYE3393, ABAYE0605, ABAYE1994, ABAYE1990, ABAYE1385

Subsystem: Porphyrin and chlorophyll metabolism